Pentose and glucuronate interconversions in Enterobacter nov ERR2221354
Subsystem of AGORA2 Enterobacter nov ERR2221354, a genome-scale metabolic model of Enterobacter nov ERR2221354, version 2.01. It holds 14 reactions and 15 genes.

- D-ribulose 5-phosphate(2-) <-> D-Arabinose 5-phosphate in the cytosol. arabinose-5-phosphate isomerase (EC 5.3.1.13), encoded by ERR2221354.contigs.RAST.CDS.349.
- D-Altronate -> 2-Dehydro-3-deoxy-D-gluconate + H2O in the cytosol. altronate hydrolase (EC 4.2.1.7), encoded by ERR2221354.contigs.RAST.CDS.493.
- 2-Dehydro-3-deoxy-D-gluconate + ATP -> 2-Dehydro-3-deoxy-D-gluconate 6-phosphate + ADP + H+ in the cytosol. 2-dehydro-3-deoxygluconokinase (EC 2.7.1.178, 2.7.1.45), encoded by ERR2221354.contigs.RAST.CDS.3078.
- L-arabinose <-> L-Ribulose in the cytosol. L-arabinose isomerase (EC 5.3.1.4), encoded by ERR2221354.contigs.RAST.CDS.2360.
- D-glucuronate <-> D-Fructuronate in the cytosol. glucuronate isomerase (D-glucuronate) (EC 5.3.1.12), encoded by ERR2221354.contigs.RAST.CDS.494 or ERR2221354.contigs.RAST.CDS.1571.
- D-Mannonate + NAD+ <-> D-Fructuronate + H+ + NADH in the cytosol. Mannonate oxidoreductase (EC 1.1.1.57), encoded by ERR2221354.contigs.RAST.CDS.3698 or ERR2221354.contigs.RAST.CDS.1573.
- D-Galacturonate <-> D-Tagaturonate in the cytosol. glucuronate isomerase (D-galacturonate) (EC 5.3.1.12), encoded by ERR2221354.contigs.RAST.CDS.494 or ERR2221354.contigs.RAST.CDS.1571.
- D-Altronate + NAD+ <-> H+ + NADH + D-Tagaturonate in the cytosol. tagaturonate reductase (EC 1.1.1.58), encoded by ERR2221354.contigs.RAST.CDS.1606.
- 3-keto-L-gulonate-6-phosphate + H+ -> CO2 + L-Xylulose 5-phosphate in the cytosol. 3-keto-L-gulonate 6-phosphate decarboxylase (EC 4.1.1.85), encoded by ERR2221354.contigs.RAST.CDS.2079.
- L-Ribulose 5-phosphate <-> L-Xylulose 5-phosphate in the cytosol. L-ribulose-5-phosphate 3-epimerase (EC 5.1.3.22, 5.-.-.-), encoded by ERR2221354.contigs.RAST.CDS.2080.
- D-Mannonate -> 2-Dehydro-3-deoxy-D-gluconate + H2O in the cytosol. D-mannonate hydrolyase (EC 4.2.1.8), encoded by ERR2221354.contigs.RAST.CDS.3699.
- L-Ribulose 5-phosphate <-> D-xylulose 5-phosphate(2-) in the cytosol. L-ribulose-phosphate 4-epimerase (EC 5.1.3.4), encoded by ERR2221354.contigs.RAST.CDS.2359.
- ATP + L-xylulose <-> ADP + H+ + L-Xylulose 1-phosphate in the cytosol. Rhamnulokinase (EC 2.7.1.5), encoded by ERR2221354.contigs.RAST.CDS.1246.
- aldehydo-D-xylose <-> D-xylulose in the cytosol. xylose isomerase (EC 5.3.1.5), encoded by ERR2221354.contigs.RAST.CDS.3124.

Genes: ERR2221354.contigs.RAST.CDS.349, ERR2221354.contigs.RAST.CDS.493, ERR2221354.contigs.RAST.CDS.2360, ERR2221354.contigs.RAST.CDS.3078, ERR2221354.contigs.RAST.CDS.494, ERR2221354.contigs.RAST.CDS.1571, ERR2221354.contigs.RAST.CDS.2079, ERR2221354.contigs.RAST.CDS.3698, ERR2221354.contigs.RAST.CDS.1573, ERR2221354.contigs.RAST.CDS.3699, ERR2221354.contigs.RAST.CDS.2080, ERR2221354.contigs.RAST.CDS.2359, ERR2221354.contigs.RAST.CDS.1246, ERR2221354.contigs.RAST.CDS.1606, ERR2221354.contigs.RAST.CDS.3124